One subsystem of Path2Models BMID000000142250, a genome-scale metabolic model of Escherichia coli O55:H7 str. RM12579: 24 reactions and 17 genes.
The model assigns no subsystems; reactions are grouped by the KEGG pathway of their KEGG reaction, so a group may be only a fragment of its pathway. Arrows are two-way because the pipeline did not curate directions.

1. R03898, EC 4.2.1.35
   H2O + citraconate(2-) <=> D-erythro-3-methylmalate(2-)  (intracellular)
   Genes: ECO55CA74_00360 or ECO55CA74_00365

2. (2R,3S)-3-methylmalate:NAD+ oxidoreductase, EC 1.1.1.85, 1.1.1.n5
   NADH(2-) + CO(2) + 2-oxobutanoate <=> D-erythro-3-methylmalate(2-) + NAD(+)  (intracellular)
   Genes: ECO55CA74_00370

3. 3-Isopropylmalate:NAD+ oxidoreductase, EC 1.1.1.85
   H(+) + NADH(2-) + (2S)-2-isopropyl-3-oxosuccinate(2-) <=> NAD(+) + (2R,3S)-3-isopropylmalate(2-)  (intracellular)
   Genes: ECO55CA74_00370

4. 3-Isopropylmalate hydro-lyase, EC 4.2.1.33
   (2R,3S)-3-isopropylmalate(2-) <=> 2-isopropylmaleate(2-) + H2O  (intracellular)
   Genes: ECO55CA74_00360 or ECO55CA74_00365

5. 2-Isopropylmalate hydro-lyase, EC 4.2.1.33
   (2S)-2-isopropylmalate(2-) <=> 2-isopropylmaleate(2-) + H2O  (intracellular)
   Genes: ECO55CA74_00360 or ECO55CA74_00365

6. L-leucine:NAD+ oxidoreductase (deaminating), EC 1.4.1.9
   H(+) + NADH(2-) + NH4(+) + 4-methyl-2-oxopentanoate <=> L-leucine zwitterion + H2O + NAD(+)  (intracellular)
   Genes: ECO55CA74_21895

7. L-Leucine:2-oxoglutarate aminotransferase, EC 2.6.1.42, 2.6.1.6, 2.6.1.67
   4-methyl-2-oxopentanoate + L-glutamate <=> L-leucine zwitterion + 2-oxoglutarate  (intracellular)
   Genes: ECO55CA74_21895

8. L-Valine:2-oxoglutarate aminotransferase, EC 2.6.1.42, 2.6.1.6
   3-methyl-2-oxobutanoate + L-glutamate <=> L-valine zwitterion + 2-oxoglutarate  (intracellular)
   Genes: ECO55CA74_21895 or ECO55CA74_14005 or ECO55CA74_20655

9. L-Isoleucine:2-oxoglutarate aminotransferase, EC 2.6.1.42, 2.6.1.67
   2-oxoglutarate + L-isoleucine zwitterion <=> (S)-3-methyl-2-oxovalerate + L-glutamate  (intracellular)
   Genes: ECO55CA74_21895

10. (R)-2,3-Dihydroxy-3-methylpentanoate hydro-lyase, EC 4.2.1.9
   H2O + (S)-3-methyl-2-oxovalerate <=> (2R,3R)-2,3-dihydroxy-3-methylpentanoate  (intracellular)
   Genes: ECO55CA74_21900

11. (R)-2,3-Dihydroxy-3-methylpentanoate:NADP+ oxidoreductase (isomerizing), EC 1.1.1.86
   H(+) + (R)-3-hydroxy-3-methyl-2-oxopentanoate + NADPH <=> (2R,3R)-2,3-dihydroxy-3-methylpentanoate + NADP(+)  (intracellular)
   Genes: ECO55CA74_21915

12. (R)-2,3-Dihydroxy-3-methylbutanoate:NADP+ oxidoreductase (isomerizing), EC 1.1.1.86
   H(+) + 3-hydroxy-3-methyl-2-oxobutanoate + NADPH <=> NADP(+) + 2,3-dihydroxy-3-methylbutanoate  (intracellular)
   Genes: ECO55CA74_21915

13. 2,3-Dihydroxy-3-methylbutanoate hydro-lyase, EC 4.2.1.9
   2,3-dihydroxy-3-methylbutanoate <=> H2O + 3-methyl-2-oxobutanoate  (intracellular)
   Genes: ECO55CA74_21900

14. acetyl-CoA:3-methyl-2-oxobutanoate C-acetyltransferase (thioester-hydrolysing, carboxymethyl-forming), EC 2.3.3.13, 4.1.3.12
   H2O + acetyl-CoA(4-) + 3-methyl-2-oxobutanoate <=> H(+) + CoA + (2S)-2-isopropylmalate(2-)  (intracellular)
   Genes: ECO55CA74_00375

15. L-Valine:pyruvate aminotransferase, EC 2.6.1.66
   3-methyl-2-oxobutanoate + L-alanine zwitterion <=> L-valine zwitterion + pyruvate  (intracellular)
   Genes: ECO55CA74_14005 or ECO55CA74_20655 or ECO55CA74_21895

16. pyruvate:2-oxobutanoate acetaldehydetransferase (decarboxylating), EC 2.2.1.6, 4.1.3.18
   H(+) + 2-oxobutanoate + pyruvate <=> (S)-2-hydroxy-2-ethyl-3-oxobutanoate + CO(2)  (intracellular)
   Genes: ECO55CA74_00385 or ECO55CA74_00390 or ECO55CA74_21430 or ECO55CA74_21435 or ECO55CA74_21885 or ECO55CA74_21890

17. (S)-2-Aceto-2-hydroxybutanoate:NADP+ oxidoreductase (isomerizing), EC 1.1.1.86, 5.4.99.3
   (S)-2-hydroxy-2-ethyl-3-oxobutanoate <=> (R)-3-hydroxy-3-methyl-2-oxopentanoate  (intracellular)
   Genes: ECO55CA74_21915

18. pyruvate:pyruvate acetaldehydetransferase (decarboxylating), EC 2.2.1.6, 4.1.3.18
   H(+) + 2 pyruvate <=> CO(2) + 2-acetyllactate  (intracellular)
   Genes: ECO55CA74_00385 or ECO55CA74_00390 or ECO55CA74_21430 or ECO55CA74_21435 or ECO55CA74_21885 or ECO55CA74_21890

19. 2-Acetolactate methylmutase, EC 1.1.1.86, 5.4.99.3
   3-hydroxy-3-methyl-2-oxobutanoate <=> 2-acetyllactate  (intracellular)
   Genes: ECO55CA74_21915

20. R01652, EC 1.1.1.85
   H(+) + (2S)-2-isopropyl-3-oxosuccinate(2-) <=> CO(2) + 4-methyl-2-oxopentanoate  (intracellular)
   Genes: ECO55CA74_00370

21. L-Valine:NAD+ oxidoreductase(deaminating), EC 1.4.1.23, 1.4.1.9
   H(+) + NADH(2-) + NH4(+) + 3-methyl-2-oxobutanoate <=> L-valine zwitterion + H2O + NAD(+)  (intracellular)
   Genes: ECO55CA74_14005 or ECO55CA74_20655 or ECO55CA74_21895

22. L-Isoleucine:NAD+ oxidoreductase(deaminating), EC 1.4.1.9
   H2O + L-isoleucine zwitterion + NAD(+) <=> H(+) + NADH(2-) + NH4(+) + (S)-3-methyl-2-oxovalerate  (intracellular)
   Genes: ECO55CA74_21895

23. L-threonine ammonia-lyase (2-oxobutanoate-forming), EC 4.3.1.19
   NH4(+) + 2-oxobutanoate <=> L-threonine zwitterion  (intracellular)
   Genes: ECO55CA74_18310 or ECO55CA74_21905

24. (R)-2-Methylmalate hydro-lyase, EC 4.2.1.35
   H2O + citraconate(2-) <=> D-citramalate(2-)  (intracellular)
   Genes: ECO55CA74_00360 or ECO55CA74_00365

Genes: ECO55CA74_18310, ECO55CA74_21905, ECO55CA74_21895, ECO55CA74_14005, ECO55CA74_20655, ECO55CA74_00360, ECO55CA74_00365, ECO55CA74_00370, ECO55CA74_21915, ECO55CA74_00375, ECO55CA74_21900, ECO55CA74_00385, ECO55CA74_00390, ECO55CA74_21430, ECO55CA74_21435, ECO55CA74_21885, ECO55CA74_21890

Subsystem: Valine, leucine and isoleucine biosynthesis